D-Amino acid metabolism - Xanthomonas citri pv. citri NT17
KEGG pathway xcn00470
Organism: Xanthomonas citri pv. citri NT17 (Prokaryotes > Bacteria > other Gammaproteobacteria > Xanthomonas)
Derived from the reference map by orthology, which does not show that the pathway is active here.
Class: Metabolism > Metabolism of other amino acids

## Hydroxyproline degradation, trans-4-hydroxy-L-proline => 2-oxoglutarate (module M00948, complete in this genome)
1. Hydroxyproline <=> cis-4-Hydroxy-D-proline (R03296, EC 5.1.1.8). Catalysed by 4-hydroxyproline epimerase: J169_02728.
2. cis-4-Hydroxy-D-proline => 1-Pyrroline-4-hydroxy-2-carboxylate. cis-4-Hydroxy-D-proline + Acceptor <=> 1-Pyrroline-4-hydroxy-2-carboxylate + Reduced acceptor (R11428, EC 1.5.99.-). Catalysed by D-hydroxyproline dehydrogenase subunit beta: J169_02727; D-hydroxyproline dehydrogenase subunit alpha: J169_02725; D-hydroxyproline dehydrogenase subunit gamma: J169_02726.
3. 1-Pyrroline-4-hydroxy-2-carboxylate => 2,5-Dioxopentanoate. 1-Pyrroline-4-hydroxy-2-carboxylate + H2O <=> 2,5-Dioxopentanoate + Ammonia (R02280, EC 3.5.4.22). Catalysed by 1-pyrroline-4-hydroxy-2-carboxylate deaminase: J169_02724.
4. 2,5-Dioxopentanoate => 2-Oxoglutarate. 2,5-Dioxopentanoate + NADP+ + H2O <=> 2-Oxoglutarate + NADPH + H+ (R00264, EC 1.2.1.26). Catalysed by 2,5-dioxopentanoate dehydrogenase: J169_02723.

## Further reactions
* L-Arginine <=> D-Arginine (R00567, EC 5.1.1.10). Catalysed by amino-acid racemase: J169_01955.
* L-Alanine <=> D-Alanine (R00401, EC 5.1.1.1). Catalysed by alanine racemase: J169_03869.
* D-Alanine => D-Alanyl-D-alanine. ATP + 2 D-Alanine <=> ADP + Orthophosphate + D-Alanyl-D-alanine (R01150, EC 6.3.2.4). Catalysed by D-alanine-D-alanine ligase: J169_00902.
* L-Glutamine <=> D-Glutamine (R00579, EC 5.1.1.10). Catalysed by amino-acid racemase: J169_01955.
* N-Acetyl-D-glutamate <=> N-Acetyl-L-glutamate (R13097, EC 5.1.1.25). Catalysed by L-Ala-D/L-Glu epimerase / N-acetyl-D-glutamate racemase: J169_04038.
* L-Serine <=> D-Serine (R00589, EC 5.1.1.10). Catalysed by amino-acid racemase: J169_01955.
* L-Ornithine <=> D-Ornithine (R00672, EC 5.1.1.10). Catalysed by amino-acid racemase: J169_01955.
* D-Phenylalanine => Phenylpyruvate. D-Phenylalanine + H2O + Quinone <=> Phenylpyruvate + Ammonia + Hydroquinone (R01374, EC 1.4.5.1). Catalysed by D-amino-acid dehydrogenase: J169_02931, J169_03870.
* L-Cysteine <=> D-Cysteine (R00903, EC 5.1.1.10). Catalysed by amino-acid racemase: J169_01955.
* L-Proline <=> D-Proline (R01255, EC 5.1.1.4). Catalysed by proline racemase: J169_02393.
* LL-2,6-Diaminoheptanedioate <=> meso-2,6-Diaminoheptanedioate (R02735, EC 5.1.1.7). Catalysed by diaminopimelate epimerase: J169_00751.
* meso-2,6-Diaminoheptanedioate => L-Lysine. meso-2,6-Diaminoheptanedioate <=> L-Lysine + CO2 (R00451, EC 4.1.1.20). Catalysed by diaminopimelate decarboxylase: J169_03361; bifunctional diaminopimelate decarboxylase / aspartate kinase: J169_03094.
* L-Lysine <=> D-Lysine (R00460, EC 5.1.1.10). Catalysed by amino-acid racemase: J169_01955.

## Modules complete in this genome
* Hydroxyproline degradation, trans-4-hydroxy-L-proline => 2-oxoglutarate (M00948)
